# DNA replication - Agrobacterium pusense IRBG74
KEGG pathway rir03030
Organism: Agrobacterium pusense IRBG74 (Prokaryotes > Bacteria > Alphaproteobacteria > Agrobacterium)
Derived from the reference map by orthology, which does not show that the pathway is active here.
Only part of this genome's gene assignments is listed here.
Class: Genetic Information Processing > Replication and repair

Genes
ligA (BN877_I2158): DNA ligase (Polydeoxyribonucleotide synthase [NAD+]) [K01972; EC 6.5.1.2]
BN877_I1072: putative replicative DNA helicase, dnaB [K02314; EC 5.6.2.3]
dnaG (BN877_I2237): DNA primase [K02316; EC 2.7.7.101]
BN877_II0021: Zinc finger, CHC2-family protein [K02316; EC 2.7.7.101]
polA (BN877_I0108): DNA polymerase I (POL I) [K02335; EC 2.7.7.7]
dnaE1 (BN877_I1271): DNA polymerase III, alpha subunit [K02337; EC 2.7.7.7]
dnaN (BN877_I0300): DNA polymerase III, beta-subunit [K02338; EC 2.7.7.7]
BN877_I1894: phage DNA polymerase III, subunit beta [K02338; EC 2.7.7.7]
BN877_I1098: putative DNA polymerase III, chi subunit, HolC [K02339; EC 2.7.7.7]
BN877_I2834: DNA polymerase III, delta subunit [K02340; EC 2.7.7.7]
BN877_I1468: DNA polymerase III, gamma/tau subunit [K02341; EC 2.7.7.7]
dnaQ (BN877_I0006): DNA polymerase III: epsilon subunit, 3-5 exonucleolytic proofreading function [K02342; EC 2.7.7.7]
BN877_I2152: DNA polymerase III epsilon subunit-like 3'-5' exonuclease [K02342; EC 2.7.7.7]
BN877_II0025: Exonuclease, RNase T and DNA polymerase III [K02342; EC 2.7.7.7]
BN877_II0063: DNA polymerase III epsilon subunit-like 3'-5' exonuclease [K02342; EC 2.7.7.7]
BN877_I0092: Putative DNA polymerase III (gamma and tau subunits) [K02343; EC 2.7.7.7]
ssb (BN877_I1431): Single-stranded DNA-binding protein controls activity of RecBCD nuclease [K03111]
rnhA (BN877_I0754): Ribonuclease H (RNase H) [K03469; EC 3.1.26.4]
BN877_II0163: Ribonuclease H [K03469; EC 3.1.26.4]
rnhB (BN877_I0697): ribonuclease HII, degrades RNA of DNA-RNA hybrids [K03470; EC 3.1.26.4]
